Leptolyngbya_sp.O-77 (paromita98/RECONSTRUCTION-OF-GENOME-SCALE-METABOLIC-MODEL): genome-scale metabolic model of an organism or community that the file does not name
File Leptolyngbya_sp.O-77_constrained_model_solution.xml in the GitHub repository paromita98/RECONSTRUCTION-OF-GENOME-SCALE-METABOLIC-MODEL.
gapseq version: 1.4.0 27684cdd; Sequence DB md5sum: 954ab58 (2024-11-06, Bacteria)

The model has 1894 reactions, 1732 metabolites and 656 genes. Metabolites by compartment: cytosol 1562, extracellular space 161, periplasm 9.

Subsystems (reactions, genes):
- Reactions with no subsystem: 309, 90
- Exchange and demand reactions: 162, 0
- palmitate biosynthesis II (type II fatty acid synthase): 96, 9
- stearate biosynthesis II (bacteria and plants): 96, 9
- PWY-8279: 87, 9
- stearate biosynthesis IV: 82, 8
- phytol degradation: 80, 13
- anteiso-branched-chain fatty acid biosynthesis: 68, 10
- odd iso-branched-chain fatty acid biosynthesis: 68, 10
- even iso-branched-chain fatty acid biosynthesis: 68, 10
- mycolate biosynthesis: 64, 9
- sphingosine and sphingosine-1-phosphate metabolism: 63, 19
- palmitoleate biosynthesis I (from (5Z)-dodec-5-enoate): 63, 8
- fatty acid elongation -- saturated: 62, 7
- streptorubin B biosynthesis: 59, 7
- serotonin degradation: 58, 13
- noradrenaline and adrenaline degradation: 58, 13
- 8-amino-7-oxononanoate biosynthesis I: 58, 7
- (5Z)-dodecenoate biosynthesis I: 57, 6
- gondoate biosynthesis (anaerobic): 57, 6
- oleate biosynthesis IV (anaerobic): 57, 6
- (5Z)-dodecenoate biosynthesis II: 57, 6
- octane oxidation: 56, 11
- fatty acid alpha-oxidation II: 56, 11
- ceramide degradation by alpha-oxidation: 56, 11
- ceramide and sphingolipid recycling and degradation (yeast): 56, 11
- tetradecanoate biosynthesis (mitochondria): 54, 8
- cis-vaccenate biosynthesis: 52, 8
- heterolactic fermentation: 51, 19
- suberin monomers biosynthesis: 50, 3
- octanoyl-[acyl-carrier protein] biosynthesis (mitochondria, yeast): 48, 6
- cutin biosynthesis: 47, 1
- stearate biosynthesis I (animals and fungi): 47, 1
- sporopollenin precursors biosynthesis: 47, 1
- L-tryptophan degradation V (side chain pathway): 46, 9
- glycolysis I (from glucose 6-phosphate): 43, 16
- ethanol degradation II: 43, 12
- glycolysis III (from glucose): 42, 13
- L-tryptophan degradation X (mammalian, via tryptamine): 42, 13
- aromatic biogenic amine degradation (bacteria): 42, 14
- stearate biosynthesis III (fungi): 42, 8
- putrescine degradation III: 41, 12
- dopamine degradation: 41, 12
- 8-amino-7-oxononanoate biosynthesis IV: 40, 5
- palmitate biosynthesis I (type I fatty acid synthase): 40, 11
- glycolysis II (from fructose 6-phosphate): 39, 15
- oleate biosynthesis I (plants): 39, 3
- BIFIDOSHUNT2: 37, 17
- salidroside biosynthesis: 37, 3
- pyruvate fermentation to isobutanol (engineered): 36, 8
- Bifidobacterium shunt: 36, 17
- glycolysis IV (plant cytosol): 35, 12
- fatty acid biosynthesis initiation (type I): 35, 11
- phenylethanol biosynthesis: 35, 3
- capsaicin biosynthesis: 35, 2
- long chain fatty acid ester synthesis (engineered): 34, 6
- mitochondrial NADPH production (yeast): 34, 17
- formaldehyde assimilation II (assimilatory RuMP Cycle): 34, 5
- CDP-diacylglycerol biosynthesis II: 34, 3
- CDP-diacylglycerol biosynthesis I: 34, 3
- CDP-diacylglycerol biosynthesis III: 34, 3
- oleate beta-oxidation: 33, 1
- long-chain fatty acid activation: 33, 1
- wax esters biosynthesis II: 33, 1
- gamma-linolenate biosynthesis II (animals): 33, 1
- linoleate biosynthesis II (animals): 33, 1
- phosphatidylcholine acyl editing: 33, 1
- 6-gingerol analog biosynthesis (engineered): 33, 1
- alkane biosynthesis II: 33, 1
- icosapentaenoate biosynthesis II (6-desaturase, mammals): 33, 1
- fatty acid salvage: 33, 1
- icosapentaenoate biosynthesis III (8-desaturase, mammals): 33, 1
- dZTP biosynthesis: 31, 4
- pyrimidine deoxyribonucleotides de novo biosynthesis III: 30, 24
- pyrimidine deoxyribonucleotides de novo biosynthesis I: 30, 24
- tunicamycin biosynthesis: 30, 2
- pyrimidine deoxyribonucleotides de novo biosynthesis II: 29, 3
- TCA cycle I (prokaryotic): 29, 8
- L-phenylalanine degradation IV (mammalian, via side chain): 29, 10
- Rubisco shunt: 28, 11
- guanosine nucleotides degradation II: 28, 4
- adenosine nucleotides degradation II: 28, 2
- histamine degradation: 28, 12
- 1,3-propanediol biosynthesis (engineered): 28, 4
- butanol and isobutanol biosynthesis (engineered): 27, 9
- Calvin-Benson-Bassham cycle: 27, 13
- adenosine nucleotides degradation I: 27, 3
- guanosine nucleotides degradation I: 27, 3
- guanosine nucleotides degradation III: 27, 3
- TCA cycle IV (2-oxoglutarate decarboxylase): 27, 12
- partial TCA cycle (obligate autotrophs): 27, 7
- formaldehyde assimilation III (dihydroxyacetone cycle): 27, 12
- pyridine nucleotide cycling (plants): 26, 7
- inosine 5'-phosphate degradation: 26, 2
- ethanol degradation III: 26, 11
- ethanol degradation IV: 26, 11
- TCA cycle VII (acetate-producers): 26, 6
- TCA cycle VI (Helicobacter): 26, 6
- methylaspartate cycle: 25, 8
- TCA cycle V (2-oxoglutarate synthase): 25, 8
- 3-methylbutanol biosynthesis (engineered): 25, 8
- PWY-8427: 25, 3
- petroselinate biosynthesis: 25, 6
- glycogen degradation I: 24, 8
- reductive TCA cycle I: 24, 7
- L-isoleucine biosynthesis I (from threonine): 23, 9
- gluconeogenesis I: 23, 16
- PWY-8404: 23, 11
- fatty acid alpha-oxidation I (plants): 23, 10
- alkane oxidation: 23, 10
- hypotaurine degradation: 23, 10
- limonene degradation IV (anaerobic): 23, 10
- sucrose biosynthesis II: 23, 11
- L-isoleucine biosynthesis III: 21, 8
- L-valine biosynthesis: 21, 8
- glycolysis V (Pyrococcus): 21, 10
- pyruvate fermentation to ethanol I: 21, 4
- acetylene degradation: 21, 5
- ethanolamine utilization: 21, 5
- glycogen degradation II: 21, 6
- FOLATE-SYN-GS1: 21, 5
- TYR-DEG-4HPAC: 21, 7
- L-valine degradation II: 21, 2
- L-leucine degradation III: 21, 2
- L-isoleucine degradation II: 21, 2
- plasmalogen biosynthesis I (aerobic): 21, 2
- anandamide biosynthesis I: 21, 2
- anandamide biosynthesis II: 21, 2
- palmitoyl ethanolamide biosynthesis: 21, 2
- adenine and adenosine salvage III: 20, 2
- L-tyrosine degradation III: 20, 4
- L-phenylalanine degradation III: 20, 4
- bacterial bioluminescence: 20, 2
- tRNA charging: 20, 22
- NAD/NADP-NADH/NADPH cytosolic interconversion (yeast): 19, 10
- guanine and guanosine salvage II: 19, 3
- L-glutamine biosynthesis III: 19, 7
- ethanol degradation I: 19, 3
- pyruvate fermentation to ethanol III: 19, 3
- TCA cycle II (plants and fungi): 19, 8
- TCA cycle III (animals): 19, 8
- gluconeogenesis III: 19, 13
- (S)-propane-1,2-diol degradation: 19, 3
- phenylethylamine degradation I: 19, 6
- L-isoleucine biosynthesis IV: 18, 9
- L-methionine degradation III: 18, 6
- pyruvate fermentation to ethanol II: 18, 6
- guanine and guanosine salvage: 18, 2
- anaerobic energy metabolism (invertebrates, cytosol): 18, 10
- phosphatidate biosynthesis (yeast): 18, 2
- L-tryptophan degradation VI (via tryptamine): 18, 2
- melatonin degradation II: 18, 2
- diacylglycerol and triacylglycerol biosynthesis: 18, 2
- cellulose degradation II (fungi): 17, 2
- NAD salvage pathway III (to nicotinamide riboside): 17, 2
- guanosine ribonucleotides de novo biosynthesis: 17, 3
- indole-3-acetate biosynthesis II: 17, 4
- reductive TCA cycle II: 17, 6
- TCA cycle VIII (Chlamydia): 17, 9
- acetaldehyde biosynthesis I: 17, 1
- pentose phosphate pathway (non-oxidative branch) II: 17, 4
- stigma estolide biosynthesis: 17, 1
- phospholipid remodeling (phosphatidate, yeast): 17, 1
- oleate biosynthesis III (cyanobacteria): 17, 1
- palmitoleate biosynthesis III (cyanobacteria): 17, 1
- L-isoleucine biosynthesis II: 16, 10
- UTP and CTP dephosphorylation I: 16, 22
- ppGpp biosynthesis: 16, 3
- type I lipoteichoic acid biosynthesis (S. aureus): 16, 3
- purine ribonucleosides degradation: 16, 2
- xyloglucan degradation II (exoglucanase): 16, 1
- MUC-GLYCAN DEG: 16, 1
- alpha-tomatine degradation: 15, 1
- linamarin degradation: 15, 1
- coumarin biosynthesis (via 2-coumarate): 15, 1
- lotaustralin degradation: 15, 1
- linustatin bioactivation: 15, 1
- neolinustatin bioactivation: 15, 1
- firefly bioluminescence: 15, 1
- pyrimidine deoxyribonucleotides de novo biosynthesis IV: 15, 23
- pyrimidine deoxyribonucleotides biosynthesis from CTP: 15, 23
- pyrimidine deoxyribonucleotides dephosphorylation: 15, 1
- UTP and CTP de novo biosynthesis: 15, 3
- pyrimidine deoxyribonucleotide phosphorylation: 15, 3
- adenine and adenosine salvage I: 15, 2
- oleate biosynthesis II (animals and fungi): 15, 2
- PWY-8440: 15, 2
- EXC-STARCH-N27: 14, 26
- C4 photosynthetic carbon assimilation cycle, NAD-ME type: 14, 16
- C4 photosynthetic carbon assimilation cycle, PEPCK type: 14, 15
- CMP phosphorylation: 14, 3
- purine deoxyribonucleosides salvage: 14, 3
- hypoglycin biosynthesis: 14, 2
- PEPTIDOGLYCANSYN-PWY2: 14, 10
- 4-hydroxybenzoate biosynthesis I (eukaryotes): 14, 6
- starch biosynthesis: 14, 6
- pentose phosphate pathway (non-oxidative branch): 14, 4
- 3,8-divinyl-chlorophyllide a biosynthesis I (aerobic, light-dependent): 14, 9
- nucleoside and nucleotide degradation (archaea): 13, 2
- starch degradation I: 13, 3
- NAD phosphorylation and dephosphorylation: 13, 5
- sucrose degradation II (sucrose synthase): 13, 4
- UDP-N-acetyl-D-galactosamine biosynthesis II: 13, 6
- L-phenylalanine degradation VI (Stickland reaction): 13, 4
- methylerythritol phosphate pathway I: 13, 8
- methylerythritol phosphate pathway II: 13, 8
- xanthine and xanthosine salvage: 13, 2
- adenine and adenosine salvage V: 13, 1
- purine deoxyribonucleosides degradation II: 13, 1
- purine deoxyribonucleosides degradation I: 13, 1
- 1,4-dichlorobenzene degradation: 13, 5
- 3,5-dichlorocatechol degradation: 13, 5
- 4-chlorocatechol degradation: 13, 5
- 3-chlorocatechol degradation I (ortho): 13, 5
- 4,5-dichlorocatechol degradation: 13, 5
- 3,4,6-trichlorocatechol degradation: 13, 5
- 3-chlorocatechol degradation II (ortho): 13, 5
- 3,8-divinyl-chlorophyllide a biosynthesis III (aerobic, light independent): 13, 10
- adenosine deoxyribonucleotides de novo biosynthesis II: 12, 1
- guanosine deoxyribonucleotides de novo biosynthesis II: 12, 1
- guanosine deoxyribonucleotides de novo biosynthesis I: 12, 1
- adenosine deoxyribonucleotides de novo biosynthesis: 12, 1
- Entner-Doudoroff pathway III (semi-phosphorylative): 12, 6
- (S)-lactate fermentation to propanoate, acetate and hydrogen: 12, 7
- sucrose degradation III (sucrose invertase): 12, 4
- UDP-N-acetyl-D-glucosamine biosynthesis II: 12, 5
- leukotriene biosynthesis: 12, 1
- peptido-conjugates in tissue regeneration biosynthesis: 12, 1
- L-tyrosine degradation V (Stickland reaction): 12, 2
- PWY-8017-2: 12, 2
- sucrose degradation IV (sucrose phosphorylase): 12, 2
- starch degradation V: 12, 5
- salinosporamide A biosynthesis: 12, 2
- fluoroacetate and fluorothreonine biosynthesis: 12, 3
- fatty acid biosynthesis initiation I: 12, 7
- pyruvate decarboxylation to acetyl CoA: 11, 9
- succinate to chytochrome c oxidase via cytochrome c6: 11, 9
- succinate to cytochrome c oxidase via plastocyanin: 11, 9
- CARBOX-HYDROX-BUT-CYC: 11, 7
- Entner-Doudoroff pathway II (non-phosphorylative): 11, 4
- purine nucleobases degradation II (anaerobic): 11, 7
- formaldehyde assimilation I (serine pathway): 11, 8
- tropane alkaloids biosynthesis: 11, 4
- sucrose degradation V (sucrose alpha-glucosidase): 11, 4
- L-valine degradation I: 11, 5
- N10-formyl-tetrahydrofolate biosynthesis: 11, 3
- folate transformations II: 11, 3
- pentose phosphate pathway (partial): 11, 2
- L-histidine biosynthesis: 11, 9
- arsenic detoxification (mammals): 11, 1
- glycine biosynthesis II: 10, 6
- glycine cleavage: 10, 6
- UDP-N-acetylmuramoyl-pentapeptide biosynthesis II (lysine-containing): 10, 8
- UDP-N-acetylmuramoyl-pentapeptide biosynthesis I (meso-diaminopimelate containing): 10, 8
- incomplete reductive TCA cycle: 10, 5
- peptidoglycan recycling I: 10, 6
- beta-alanine biosynthesis II: 10, 3
- tetrahydrofolate biosynthesis: 10, 3
- glycogen biosynthesis I (from ADP-D-Glucose): 10, 5
- dTDP-L-rhamnose biosynthesis: 10, 9
- L-leucine biosynthesis: 10, 8
- L-threonine degradation III (to methylglyoxal): 10, 3
- aerobic respiration II (cytochrome c) (yeast): 9, 11
- NAD salvage pathway I (PNC VI cycle): 9, 4
- NAD de novo biosynthesis I (from aspartate): 9, 5
- adenine salvage: 9, 1
- L-citrulline biosynthesis: 9, 9
- L-proline biosynthesis I: 9, 3
- L-arginine biosynthesis II (acetyl cycle): 9, 7
- L-arginine degradation X (arginine monooxygenase pathway): 9, 4
- glyoxylate cycle: 9, 3
- thiazole component of thiamine diphosphate biosynthesis II: 9, 7
- UDP-N-acetyl-D-glucosamine biosynthesis I: 9, 4
- erythro-tetrahydrobiopterin biosynthesis I: 9, 2
- seleno-amino acid biosynthesis (plants): 9, 3
- L-tryptophan degradation IV (via indole-3-lactate): 9, 2
- starch degradation III: 9, 5
- inosine-5'-phosphate biosynthesis I: 9, 6
- LNT-DEGRADATION: 9, 8
- phytate degradation I: 9, 2
- di-trans,poly-cis-undecaprenyl phosphate biosynthesis: 9, 2
- PWY66-429: 9, 5
- pyruvate fermentation to (R)-acetoin I: 8, 5
- aerobic respiration I (cytochrome c): 8, 11
- NAD phosphorylation and transhydrogenation: 8, 4
- NAD(P)/NADPH interconversion: 8, 5
- L-proline degradation I: 8, 5
- D-galactose degradation I (Leloir pathway): 8, 2
- glucose and glucose-1-phosphate degradation: 8, 2
- trehalose degradation V: 8, 2
- GDP-glucose biosynthesis: 8, 2
- L-aspartate degradation II: 8, 5
- pyruvate fermentation to propanoate I: 8, 4
- L-glutamate degradation II: 8, 5
- L-lysine biosynthesis I: 8, 6
- L-lysine biosynthesis II: 8, 7
- L-lysine biosynthesis VI: 8, 6
- photorespiration II: 8, 7
- UDP-N-acetylmuramoyl-pentapeptide biosynthesis III (meso-diaminopimelate containing): 8, 6
- TRPSYN-PWY2: 8, 8
- acrylate degradation: 8, 3
- propanoyl-CoA degradation II: 8, 3
- glucosylglycerol biosynthesis: 8, 3
- uracil degradation I (reductive): 8, 2
- thymine degradation: 8, 2
- dTMP de novo biosynthesis (mitochondrial): 8, 2
- inosine-5'-phosphate biosynthesis III: 8, 6
- 1,3-dimethylbenzene degradation to 3-methylbenzoate: 8, 9
- 1,4-dimethylbenzene degradation to 4-methylbenzoate: 8, 9
- 3-chlorotoluene degradation II: 8, 9
- salicin biosynthesis: 8, 9
- toluene degradation to benzoate: 8, 9
- caffeine degradation III (bacteria, via demethylation): 8, 2
- theophylline degradation: 8, 2
- indole-3-acetate biosynthesis V (bacteria and fungi): 8, 1
- indole glucosinolate activation (herbivore attack): 8, 1
- adenosylcobinamide-GDP biosynthesis from cobyrinate a,c-diamide: 8, 3
- starch degradation II: 8, 2
- pyruvate fermentation to (R)-acetoin II: 7, 5
- pyruvate fermentation to (S)-acetoin: 7, 5
- poly(ribitol phosphate) wall teichoic acid biosynthesis I (B. subtilis): 7, 22
- poly(ribitol phosphate) wall teichoic acid biosynthesis II (S. aureus): 7, 22
- poly(3-O-beta-D-glucopyranosyl-N-acetylgalactosamine 1-phosphate) wall teichoic acid biosynthesis: 7, 22
- poly(glycerol phosphate) wall teichoic acid biosynthesis: 7, 22
- NAD salvage pathway II (PNC IV cycle): 7, 3
- NAD salvage pathway V (PNC V cycle): 7, 3
- flavin biosynthesis I (bacteria and plants): 7, 3
- 2-oxoisovalerate decarboxylation to isobutanoyl-CoA: 7, 6
- 2-oxoglutarate decarboxylation to succinyl-CoA: 7, 6
- ethylene biosynthesis II (microbes): 7, 4
- L-arginine biosynthesis III (via N-acetyl-L-citrulline): 7, 7
- L-lysine biosynthesis IV: 7, 4
- indole-3-acetate biosynthesis III (bacteria): 7, 2
- indole-3-acetate biosynthesis IV (bacteria): 7, 2
- acrylonitrile degradation I: 7, 2
- PWY-8086-GS: 7, 3
- L-aspartate degradation I: 7, 4
- L-aspartate biosynthesis: 7, 4
- sulfolactate degradation III: 7, 4
- (R)-cysteate degradation: 7, 4
- coenzyme M biosynthesis II: 7, 4
- THRBIOSYN-GS: 7, 4
- PWY1ZNC-1: 7, 3
- photorespiration III: 7, 5
- L-tryptophan biosynthesis: 7, 8
- sucrose biosynthesis III: 7, 3
- formaldehyde oxidation I: 7, 2
- L-lysine degradation I: 7, 11
- L-lysine degradation X: 7, 11
- folate transformations I: 7, 4
- glycogen biosynthesis III (from alpha-maltose 1-phosphate): 7, 2
- beta-alanine biosynthesis I: 7, 7
- myo-inositol biosynthesis: 7, 1
- D-myo-inositol (1,4,5)-trisphosphate degradation: 7, 1
- phosphopantothenate biosynthesis I: 7, 4
- PWY-8187: 7, 1
- cob(II)yrinate a,c-diamide biosynthesis I (early cobalt insertion): 7, 6
- heme b biosynthesis I (aerobic): 7, 3
- adenosylcobinamideGDP salvage from cobinamide II: 7, 2
- photosynthesis light reactions: 7, 6
- aerobic respiration III (alternative oxidase pathway): 7, 5
- (aminomethyl)phosphonate degradation: 6, 2
- glyphosate degradation III: 6, 2
- tetrapyrrole biosynthesis I (from glutamate): 6, 6
- NADPH to cytochrome c oxidase via plastocyanin: 6, 8
- PWY-8148: 6, 2
- 3-hydroxypropanoate cycle: 6, 13
- glyoxylate assimilation: 6, 13
- 3-hydroxypropanoate/4-hydroxybutanate cycle: 6, 13
- NAD de novo biosynthesis IV (anaerobic): 6, 3
- NAD de novo biosynthesis III: 6, 3
- flavin biosynthesis III (fungi): 6, 3
- adenine and adenosine salvage II: 6, 3
- methylglyoxal degradation VI: 6, 6
- glycine betaine degradation I: 6, 3
- 2'-deoxy-alpha-D-ribose 1-phosphate degradation: 6, 4
- L-isoleucine biosynthesis V: 6, 2
- reductive glycine pathway of autotrophic CO2 fixation: 6, 3
- L-Ndelta-acetylornithine biosynthesis: 6, 7
- L-arginine degradation I (arginase pathway): 6, 4
- L-lysine biosynthesis V: 6, 3
- UDP-alpha-D-glucose biosynthesis I: 6, 3
- L-lysine degradation V: 6, 2
- 6-hydroxymethyl-dihydropterin diphosphate biosynthesis I: 6, 1
- threo-tetrahydrobiopterin biosynthesis: 6, 2
- drosopterin and aurodrosopterin biosynthesis: 6, 2
- L-lysine biosynthesis III: 6, 4
- SO4ASSIM-PWY2: 6, 2
- UMP biosynthesis I: 6, 6
- UMP biosynthesis II: 6, 6
- UMP biosynthesis III: 6, 6
- L-cysteine biosynthesis I: 6, 3
- rosmarinic acid biosynthesis I: 6, 2
- L-lysine degradation XI (mammalian): 6, 2
- pyruvate fermentation to butanol I: 6, 2
- UDP-N-acetyl-D-galactosamine biosynthesis III: 6, 2
- streptomycin biosynthesis: 6, 2
- CDP-6-deoxy-D-gulose biosynthesis: 6, 2
- IMPSYN-HIGH-HCO3: 6, 5
- L-arginine degradation VI (arginase 2 pathway): 6, 1
- L-proline biosynthesis III: 6, 1
- mandelate degradation I: 6, 8
- benzoate biosynthesis II (CoA-independent, non-beta-oxidative): 6, 8
- D-phenylglycine degradation: 6, 8
- ethylene glycol degradation: 6, 5
- chorismate biosynthesis from 3-dehydroquinate: 6, 4
- trans-lycopene biosynthesis II (oxygenic phototrophs and green sulfur bacteria): 6, 5
- estradiol biosynthesis I (via estrone): 6, 1
- 2,5-xylenol and 3,5-xylenol degradation: 6, 6
- acyl-[acyl-carrier protein] thioesterase pathway: 6, 2
- palmitoleate biosynthesis II (plants and bacteria): 6, 2
- mycobacterial sulfolipid biosynthesis: 6, 2
- succinate to cytochrome bo oxidase electron transfer: 6, 2
- NADH to fumarate electron transfer: 6, 2
- succinate to cytochrome bd oxidase electron transfer: 6, 2
- hydrogen to fumarate electron transfer: 6, 2
- glycerol-3-phosphate to fumarate electron transfer: 6, 2
- succinate to plastoquinol oxidase: 6, 2
- phosphate acquisition: 5, 1
- C4 photosynthetic carbon assimilation cycle, NADP-ME type: 5, 9
- NAD biosynthesis from 2-amino-3-carboxymuconate semialdehyde: 5, 2
- chitin degradation to ethanol: 5, 2
- glycine betaine degradation III: 5, 2
- ammonia assimilation cycle III: 5, 4
- L-asparagine biosynthesis III (tRNA-dependent): 5, 7
- coenzyme B biosynthesis: 5, 2
- nicotine biosynthesis: 5, 4
- glyphosate degradation II: 5, 1
- tetrahydromonapterin biosynthesis: 5, 1
- preQ0 biosynthesis: 5, 1
- 6-hydroxymethyl-dihydropterin diphosphate biosynthesis IV (Plasmodium): 5, 1
- L-arginine biosynthesis IV (archaebacteria): 5, 4
- ARGSYN-SUCC-PWY: 5, 5
- photorespiration: 5, 3
- beta-alanine degradation II: 5, 3
- detoxification of reactive carbonyls in chloroplasts: 5, 1
- ethylene glycol biosynthesis (engineered): 5, 2
- chitin derivatives degradation: 5, 3
- GDP-mannose biosynthesis: 5, 2
- pentose phosphate pathway (oxidative branch) I: 5, 2
- putrescine degradation I: 5, 8
- 2-methylcitrate cycle I: 5, 3
- 2-methylcitrate cycle II: 5, 3
- pyrimidine ribonucleosides salvage III: 5, 3
- diethylphosphate degradation: 5, 1
- N-acetyl-D-galactosamine degradation: 5, 2
- D-galactosamine and N-acetyl-D-galactosamine degradation: 5, 2
- 5-aminoimidazole ribonucleotide biosynthesis I: 5, 5
- inosine-5'-phosphate biosynthesis II: 5, 3
- N-methyl-Δ1-pyrrolinium cation biosynthesis: 5, 2
- LWP-GS: 5, 3
- rosmarinic acid biosynthesis II: 5, 3
- 5'-deoxyadenosine degradation I: 5, 3
- 4-nitrotoluene degradation I: 5, 10
- p-cymene degradation to p-cumate: 5, 10
- (-)-dehydrodiconiferyl alcohol degradation: 5, 10
- pyridoxal 5'-phosphate biosynthesis I: 5, 6
- chlorophyll a biosynthesis II: 5, 3
- inulin degradation: 5, 1
- m-cresol degradation: 5, 4
- pinoresinol degradation: 5, 7
- cob(II)yrinate a,c-diamide biosynthesis II (late cobalt incorporation): 5, 7
- 3,8-divinyl-chlorophyllide a biosynthesis II (anaerobic): 5, 7
- heptadecane biosynthesis: 5, 2
- alkane biosynthesis I: 5, 2
- adenosylcobinamide-GDP salvage from cobinamide I: 5, 1
- beta-carotene biosynthesis: 5, 1
- delta-carotene biosynthesis: 5, 1
- lutein biosynthesis: 5, 1
- myxol-2' fucoside biosynthesis: 5, 1
- okenone biosynthesis: 5, 1
- isorenieratene biosynthesis I (actinobacteria): 5, 1
- chlorobactene biosynthesis: 5, 1
- flexixanthin biosynthesis: 5, 1
- atrazine degradation I (aerobic): 5, 1
- mycobactin biosynthesis: 5, 2
- cyclopropane fatty acid (CFA) biosynthesis: 5, 1
- sterculate biosynthesis: 5, 1
- peptidoglycan maturation (meso-diaminopimelate containing): 5, 2
- PWY1: 4, 6
- reductive acetyl coenzyme A pathway I (homoacetogenic bacteria): 4, 3
- urea cycle: 4, 3
- flavin biosynthesis II (archaea): 4, 3
- S-adenosyl-L-methionine cycle II: 4, 1
- S-adenosyl-L-methionine salvage I: 4, 1
- PWY-6151-GS: 4, 1
- PWY-5386-1: 4, 3
- L-carnitine degradation III: 4, 7
- L-threonine degradation I: 4, 3
- L-threonine degradation IV: 4, 3
- ammonia assimilation cycle II: 4, 4
- L-aspartate degradation II (aerobic): 4, 3
- L-aspartate degradation III (anaerobic): 4, 3
- stachyose degradation: 4, 3
- purine nucleobases degradation I (anaerobic): 4, 4
- toxoflavin biosynthesis: 4, 2
- L-homoserine biosynthesis: 4, 2
- sulfate activation for sulfonation: 4, 2
- L-serine biosynthesis II: 4, 3
- dimethylsulfoniopropanoate biosynthesis I (Wollastonia): 4, 6
- dimethylsulfoniopropanoate biosynthesis II (Spartina): 4, 6
- L-phenylalanine degradation II (anaerobic): 4, 7
- L-phenylalanine biosynthesis I: 4, 4
- (S)-reticuline biosynthesis I: 4, 1
- L-phenylalanine biosynthesis III (cytosolic, plants): 4, 3
- 4-aminobutanoate degradation III: 4, 5
- L-tyrosine biosynthesis II: 4, 5
- serotonin and melatonin biosynthesis: 4, 1
- traumatin and (Z)-3-hexen-1-yl acetate biosynthesis: 4, 1
- erythritol biosynthesis I: 4, 1
- erythritol biosynthesis II: 4, 1
- N-acetylglucosamine degradation I: 4, 2
- D-sorbitol biosynthesis I: 4, 1
- 1,5-anhydrofructose degradation: 4, 1
- L-methionine biosynthesis II (plants): 4, 2
- GDP-L-fucose biosynthesis I (from GDP-D-mannose): 4, 5
- putrescine degradation IV: 4, 8
- folate polyglutamylation: 4, 2
- 4-hydroxy-2(1H)-quinolone biosynthesis: 4, 3
- sedoheptulose bisphosphate bypass: 4, 1
- 5-aminoimidazole ribonucleotide biosynthesis II: 4, 5
- L-alanine biosynthesis I: 4, 2
- L-leucine degradation I: 4, 2
- mono-trans, poly-cis decaprenyl phosphate biosynthesis: 4, 3
- all-trans-farnesol biosynthesis: 4, 2
- bisabolene biosynthesis (engineered): 4, 2
- phosphopantothenate biosynthesis III (archaebacteria): 4, 3
- CMP-3-deoxy-D-manno-octulosonate biosynthesis: 4, 3
- tetrahydrofolate biosynthesis II: 4, 2
- taurine biosynthesis I: 4, 2
- 2-carboxy-1,4-naphthoquinol biosynthesis: 4, 3
- L-lactaldehyde degradation (anaerobic): 4, 1
- FUCDEGRA-NP: 4, 1
- L-lysine degradation II (L-pipecolate pathway): 4, 1
- L-arginine degradation IX (arginine:pyruvate transaminase pathway): 4, 4
- siroheme biosynthesis: 4, 3
- 4-nitrophenol degradation I: 4, 9
- 4-hydroxyacetophenone degradation: 4, 9
- coenzyme A biosynthesis I (prokaryotic): 4, 2
- coenzyme A biosynthesis III (archaea): 4, 2
- heme b biosynthesis V (aerobic): 4, 2
- S-methyl-5-thio-alpha-D-ribose 1-phosphate degradation III: 4, 2
- lipid IVA biosynthesis: 4, 4
- lipid IVA biosynthesis (Vibrio cholerae serogroup O1 El Tor): 4, 4
- lipid IVA biosynthesis (P. putida): 4, 4
- lipid IVA biosynthesis (P. gingivalis): 4, 4
- lipid IVA biosynthesis (generic): 4, 4
- lipid IVA biosynthesis (H. pylori): 4, 4
- adenosylcobalamin salvage from cobalamin: 4, 1
- cobalamin salvage (eukaryotic): 4, 1
- thiazole component of thiamine diphosphate biosynthesis I: 4, 7
- THIAZOLE-SYN-GS1: 4, 7
- chlorophyll a biosynthesis I: 4, 2
- capsanthin and capsorubin biosynthesis: 4, 1
- violaxanthin, antheraxanthin and zeaxanthin interconversion: 4, 1
- choline biosynthesis III: 4, 1
- phosphatidylcholine biosynthesis I: 4, 1
- phosphatidylcholine biosynthesis II: 4, 1
- diacylglycerol biosynthesis (PUFA enrichment in oilseed): 4, 1
- ricinoleate biosynthesis: 4, 1
- hypusine biosynthesis: 4, 1
- cyclic electron flow: 4, 1
- PWY-8112: 4, 3
- F420-3-BIOSYN-ARCHAEA: 4, 3
- glycolate and glyoxylate degradation I: 3, 4
- pyruvate fermentation to acetate VIII: 3, 11
- fructan biosynthesis: 3, 1
- tetrapyrrole biosynthesis II (from glycine): 3, 3
- ATP biosynthesis: 3, 21
- molybdenum cofactor biosynthesis: 3, 26
- arsenate detoxification I: 3, 31
- polyphosphate metabolism: 3, 1
- PWY-8443: 3, 2
- L-serine degradation: 3, 1
- 2-deoxy-D-ribose degradation I: 3, 3
- L-lysine fermentation to acetate and butanoate: 3, 3
- acetate conversion to acetyl-CoA: 3, 1
- lupulone and humulone biosynthesis: 3, 1
- colupulone and cohumulone biosynthesis: 3, 1
- cis-genanyl-CoA degradation: 3, 1
- adlupulone and adhumulone biosynthesis: 3, 1
- PWY-8328: 3, 1
- L-ornithine biosynthesis II: 3, 2
- L-glutamine biosynthesis I: 3, 2
- glutaminyl-tRNAgln biosynthesis via transamidation: 3, 3
- L-ornithine biosynthesis I: 3, 3
- D-galactose detoxification: 3, 1
- mycolyl-arabinogalactan-peptidoglycan complex biosynthesis: 3, 1
- UDP-alpha-D-galactose biosynthesis: 3, 1
- trehalose degradation II (cytosolic): 3, 1
- trehalose degradation IV: 3, 1
- trehalose degradation I (low osmolarity): 3, 1
- UDP-N-acetyl-alpha-D-mannosaminouronate biosynthesis: 3, 1
- Salmonella enterica serotype O:54 O antigen biosynthesis: 3, 1
- Escherichia coli serotype O:85/Salmonella enterica serotype O:17 O antigen biosynthesis: 3, 1
- Escherichia coli serotype O:1B/Salmonella enterica serotype O:42 O antigen biosynthesis: 3, 1
- ectoine biosynthesis: 3, 2
- norspermidine biosynthesis: 3, 2
- L-methionine biosynthesis IV: 3, 2
- dipicolinate biosynthesis: 3, 2
- assimilatory sulfate reduction II: 3, 2
- thiamine diphosphate biosynthesis II (Bacillus): 3, 2
- thiamine diphosphate biosynthesis I (E. coli): 3, 2